One subsystem of 2775506928_genes (wtscott31/megasphaera-mjr8396c-gem), a genome-scale metabolic model of an organism or community that the file does not name: 11 reactions and 3 genes.

1. Adenosine:phosphate alpha-D-ribosyltransferase, EC 2.4.2.1
   Phosphate + Adenosine ⇌ Adenine + Ribose 1-phosphate  (cytosol)
   Genes: 2776382873 or 2776383271

2. Deoxyadenosine:orthophosphate ribosyltransferase, EC 2.4.2.1
   Phosphate + Deoxyadenosine ⇌ Adenine + deoxyribose-1-phosphate  (cytosol)
   Genes: 2776382873 or 2776383271

3. Deoxyguanosine:orthophosphate ribosyltransferase, EC 2.4.2.2, 2.4.2.4
   Phosphate + Deoxyguanosine ⇌ Guanine + deoxyribose-1-phosphate  (cytosol)
   Genes: 2776381847 or 2776382873 or 2776383271

4. guanosine:phosphate alpha-D-ribosyltransferase, EC 2.4.2.1
   Phosphate + Guanosine ⇌ Ribose 1-phosphate + Guanine  (cytosol)
   Genes: 2776382873 or 2776383271

5. inosine:phosphate alpha-D-ribosyltransferase, EC 2.4.2.1
   Phosphate + Inosine ⇌ Ribose 1-phosphate + HYXN  (cytosol)
   Genes: 2776382873 or 2776383271

6. Deoxyinosine:orthophosphate ribosyltransferase, EC 2.4.2.2, 2.4.2.4
   Phosphate + Deoxyinosine ⇌ HYXN + deoxyribose-1-phosphate  (cytosol)
   Genes: 2776381847 or 2776382873 or 2776383271

7. deoxyuridine:orthophosphate 2-deoxy-D-ribosyltransferase, EC 2.4.2.2, 2.4.2.4
   Phosphate + Deoxyuridine ⇌ Uracil + deoxyribose-1-phosphate  (cytosol)
   Genes: 2776381847 or 2776382873 or 2776383271

8. purine-nucleoside:phosphate ribosyltransferase, EC 2.4.2.1
   Phosphate + Nebularine ⇌ Ribose 1-phosphate + Purine  (cytosol)
   Genes: 2776382873 or 2776383271

9. N-Ribosylnicotinamide:orthophosphate ribosyltransferase, EC 2.4.2.1
   Phosphate + N-Ribosylnicotinamide → H+ + Ribose 1-phosphate + Nicotinamide  (cytosol)
   Genes: 2776382873 or 2776383271

10. Nicotinate D-ribonucleoside:orthophosphate ribosyltransferase, EC 2.4.2.1
   Phosphate + Nicotinate D-ribonucleoside → H+ + Ribose 1-phosphate + Niacin  (cytosol)
   Genes: 2776382873 or 2776383271

11. Xanthosine:orthophosphate ribosyltransferase, EC 2.4.2.1
   Phosphate + Xanthosine → Ribose 1-phosphate + XAN  (cytosol)
   Genes: 2776382873 or 2776383271

Genes: 2776382873, 2776383271, 2776381847

Subsystem: guanosine nucleotides degradation III